One subsystem of NT5044 (franciscozorrilla/melanie_screen_GEMs), a genome-scale metabolic model of an organism or community that the file does not name: 15 reactions and 10 genes.
The model file names no subsystems; reactions are grouped by the subsystem or pathway that their identifiers have in BiGG, VMH, KEGG or MetaCyc, so a group may be only a fragment of its pathway.

reaction | equation | compartment | EC | gene rule | PMID
Acetolactate synthase | H+ + 2 Pyruvate → (S)-2-Acetolactate + CO2 | cytosol | 2.2.1.6 | NC_017867_1_265 or (NC_017867_1_265 and NC_017867_1_266) | -
Ketol-acid reductoisomerase (2,3-dihydroxy-3-methylbutanoate) | (R)-2,3-Dihydroxy-3-methylbutanoate + Nicotinamide adenine dinucleotide phosphate ⇌ (S)-2-Acetolactate + H+ + Nicotinamide adenine dinucleotide phosphate - reduced | cytosol | 1.1.1.86 | NC_017867_1_139 | -
Dihydroxy-acid dehydratase (2,3-dihydroxy-3-methylbutanoate) | (R)-2,3-Dihydroxy-3-methylbutanoate → 3-Methyl-2-oxobutanoate + H2O | cytosol | 4.2.1.9 | NC_017867_1_602 | -
2-isopropylmalate synthase | 3-Methyl-2-oxobutanoate + Acetyl-CoA + H2O → 3-Carboxy-3-hydroxy-4-methylpentanoate + Coenzyme A + H+ | cytosol | 2.3.3.13 | NC_017867_1_208 | -
2-isopropylmalate hydratase | 2-Isopropylmaleate + H2O ⇌ 3-Carboxy-3-hydroxy-4-methylpentanoate | cytosol | 4.2.1.33 | NC_017867_1_231 and NC_017867_1_232 | -
Valine transaminase | 2-Oxoglutarate + L-Valine ⇌ 3-Methyl-2-oxobutanoate + L-Glutamate | cytosol | 2.6.1.6 | NC_017867_1_857 | -
Isoleucine transaminase | 2-Oxoglutarate + L-Isoleucine ⇌ (S)-3-Methyl-2-oxopentanoate + L-Glutamate | cytosol | 2.6.1.42 | NC_017867_1_857 | -
Leucine transaminase | 2-Oxoglutarate + L-Leucine ⇌ 4-Methyl-2-oxopentanoate + L-Glutamate | cytosol | 2.6.1.67 | NC_017867_1_857 | -
3-isopropylmalate dehydrogenase | 3-Carboxy-2-hydroxy-4-methylpentanoate + Nicotinamide adenine dinucleotide → 3-Carboxy-4-methyl-2-oxopentanoate + H+ + Nicotinamide adenine dinucleotide - reduced | cytosol | 1.1.1.85 | NC_017867_1_1315 | -
2-Oxo-4-methyl-3-carboxypentanoate decarboxylation | 3-Carboxy-4-methyl-2-oxopentanoate + H+ → 4-Methyl-2-oxopentanoate + CO2 | cytosol | 1.1.1.85 | none (spontaneous) | -
3-isopropylmalate dehydratase | 3-Carboxy-2-hydroxy-4-methylpentanoate ⇌ 2-Isopropylmaleate + H2O | cytosol | 4.2.1.33 | NC_017867_1_231 and NC_017867_1_232 | -
L-threonine deaminase | L-Threonine → 2-Oxobutanoate + Ammonium | cytosol | 4.3.1.19 | NC_017867_1_1530 | -
2-aceto-2-hydroxybutanoate synthase | 2-Oxobutanoate + H+ + Pyruvate → (S)-2-Aceto-2-hydroxybutanoate + CO2 | cytosol | 2.2.1.6 | NC_017867_1_265 | -
Ketol-acid reductoisomerase (2-Acetolactate) | (S)-2-Aceto-2-hydroxybutanoate + H+ + Nicotinamide adenine dinucleotide phosphate - reduced ⇌ (R)-2,3-Dihydroxy-3-methylpentanoate + Nicotinamide adenine dinucleotide phosphate | cytosol | 1.1.1.86 | NC_017867_1_139 | -
Dihydroxy-acid dehydratase (2,3-dihydroxy-3-methylpentanoate) | (R)-2,3-Dihydroxy-3-methylpentanoate → (S)-3-Methyl-2-oxopentanoate + H2O | cytosol | 4.2.1.9 | NC_017867_1_602 | -

Genes: NC_017867_1_265, NC_017867_1_266, NC_017867_1_602, NC_017867_1_857, NC_017867_1_1315, NC_017867_1_231, NC_017867_1_232, NC_017867_1_208, NC_017867_1_139, NC_017867_1_1530

Subsystem: Valine, leucine, and isoleucine metabolism